Exchange/demand reaction in Escherichia coli DEC14D
Subsystem of AGORA2 Escherichia coli DEC14D, a genome-scale metabolic model of Escherichia coli DEC14D, version 2.01. It holds 581 reactions and 116 genes.

reaction | equation | compartment | EC | gene rule | PMID
Demand for ATP, Cytosolic | ATP + H2O -> ADP + H+ + phosphate | cytosol | - | - | -
DNA replication | -> DNA replication | cytosol | - | (WP_001281242.1 or BE27_RS11775) and BE27_RS03695 and BE27_RS22815 and BE27_RS21370 and BE27_RS16815 and (BE27_RS06475 or WP_000918827.1 or BE27_RS07450 or WP_000783668.1_A or WP_000783668.1_B) and unknown gene and (WP_000072067.1 or BE27_RS04220) and unknown genes and BE27_RS10740 and BE27_RS07620 and unknown gene and (WP_000059111.1 or BE27_RS04205) and BE27_RS04210 and unknown gene and BE27_RS17525 and unknown gene and BE27_RS02845 and unknown gene and BE27_RS20650 and (WP_000126638.1 or BE27_RS02095) and BE27_RS07655 | -
Protein biosynthesis | -> Protein biosynthesis | cytosol | - | BE27_RS06180 and BE27_RS09815 and BE27_RS13850 and BE27_RS22890 and BE27_RS06170 and BE27_RS06250 and BE27_RS06855 and BE27_RS06220 and BE27_RS10260 and BE27_RS06280 and BE27_RS20640 and BE27_RS06850 and BE27_RS02570 and BE27_RS0124620 and BE27_RS06195 and BE27_RS05925 and BE27_RS06230 and (WP_001300269.1 or BE27_RS26950 or WP_000004432.1 or BE27_RS06325) and BE27_RS06165 and BE27_RS14565 and (BE27_RS06270 or BE27_RS22280) and BE27_RS0125945 and BE27_RS22795 and BE27_RS05030 and BE27_RS06235 and BE27_RS06245 and BE27_RS04635 and BE27_RS06240 and BE27_RS06185 and BE27_RS06295 and BE27_RS18525 and BE27_RS01265 and unknown gene and BE27_RS14580 and BE27_RS06215 and BE27_RS09800 and BE27_RS01260 and BE27_RS06175 and BE27_RS06130 and BE27_RS10805 and BE27_RS00990 and unknown gene and BE27_RS06135 and (BE27_RS02840 or BE27_RS0123925) and BE27_RS14575 and unknown gene and BE27_RS06260 and BE27_RS06205 and BE27_RS06285 and BE27_RS14945 and BE27_RS06255 and BE27_RS02575 and BE27_RS09430 and BE27_RS07455 and BE27_RS14560 and BE27_RS06655 and BE27_RS21120 and BE27_RS05025 and BE27_RS12655 and BE27_RS0126595 and BE27_RS00300 and unknown gene and BE27_RS01270 and BE27_RS04630 and BE27_RS02580 and BE27_RS06200 and BE27_RS18330 and BE27_RS14570 and BE27_RS06660 and BE27_RS04200 and BE27_RS06210 and BE27_RS06955 and BE27_RS13795 and BE27_RS06275 and BE27_RS06225 and BE27_RS06190 and (BE27_RS08495 or BE27_RS01735) | -
RNA transcription | -> RNA transcription | cytosol | - | BE27_RS02560 and (WP_001031057.1 or BE27_RS06935) and BE27_RS02565 and unknown genes and BE27_RS06290 and BE27_RS09810 and (WP_000437371.1 or BE27_RS07445) and BE27_RS07500 and unknown gene and BE27_RS11120 and BE27_RS10005 and (WP_000239730.1 or BE27_RS0126145) | -
Boundary reactions, cytosol, leaves the system: 4-Hydroxy-benzyl alcohol; 5-deoxyribose; 5-Methylthio-D-ribose; S-Adenosyl-4-methylthio-2-oxobutanoate; glycolaldehyde; Hydroquinone; Sodium; Biotin; 5-Deoxyadenosine; glycine betaine; KDO(2)-lipid IV(A) with laurate; [ThiS protein].
Boundary reactions, cytosol, both ways: 4,5-dihydroxy-2,3-pentanedione; Produced biomass; 5,6-Dimethylbenzimidazole; Sulfur; Thiocarboxy-[ThiS protein].
Boundary reactions, extracellular space, both ways: 1,5-Diaminopentane; 1-hydroxy S-ibuprofen; 1-hydroxy S-ibuprofen-glucuronide; 1-OH-midazolam-glucuronide; 1-OH-midazolam; 2-Dehydro-3-deoxy-D-gluconate; 2-Demethylmenaquinone 8; 2-hydroxy-atorvastatin-acid / ortho-hydroxy-atorvastatin acid; 2-hydroxy-atorvastatin-acyl-glucuronide; 2-hydroxy-atorvastatin-lactone / ortho-hydroxy-atorvastatin lactone; 2-hydroxy-atorvastatin-lactone-glucuronide; 2-hydroxy-S-ibuprofen; 2-hydroxy S-ibuprofen-glucuronide; 2-Oxobutanoate; 2-Hydroxycarbamazepine; 2-Hydroxy Carbamazepine Glucuronide; 2-Hydroxymetronidazole; 2-Hydroxymetronidazole Glucuronide; (3,4-dihydroxyphenyl)acetate; L-dopa; 3-hydroxy S-ibuprofen; 3-hydroxy S-ibuprofen-glucuronide; 3-Hydroxyphenylacetate; 3-methoxy-acetaminophen; 3-Hydroxycarbamazepine; 3-Hydroxy Carbamazepine Glucuronide; 3-Hydroxydesloratadine; 3-Hydroxydesloratadine Glucuronide; 3-Hydroxy N-Desethylamiodarone (3-Hydroxy_MDEA) (M8); 3-Hydroxy N-Desethylamiodarone Glucuronide (3-Hydroxy_MDEA_Glc) (M15); 3-Hydroxymorphinan; 3-Hydroxymorphinan O-Glucuronide; 4-Aminobutanoate; 4-Aminobenzoate; 4-Dehydroxytempol; 4-Dehydroxytempol 1-O-Glucuronide; 4-OH-midazolam-glucuronide; (4-hydroxyphenyl)acetaldehyde; 4-Hydroxydiclofenac; 4-Hydroxydiclofenac Glucuronide; 4-Hydroxybenzyl Ketoprofen; 4-Hydroxybenzyl Ketoprofen Glucuronide; 4-Hydroxy Levamisole (M1); 4-Hydroxy Levamisole Glucuronide; 4-Hydroxymethamphetamine; 4-Hydroxymethamphetamine Glucuronide; 4-Hydroxypropanolol; 4-Hydroxypropranolol Glucuronide; 4-Hydroxytriazolam; 4-Hydroxy Triazolam Glucuronide; 4-Hydroxyvoriconazole; 4-Hydroxyvoriconazole Glucuronide; 4-OH-midazolam; 5-Fluorouracil; 5-Methyltetrahydrofolate; 5-Hydroxy-Sulfapyridine; 5-Hydroxy-Sulfapyridine-O-Glucuronide; 5-hydroxy-fluvastatin; 5-hydroxy-fluvastatin-glucuronide; 6-beta-OH-gliclazide; 6-beta-OH-gliclazide-glucuronide; 6-hydroxy-fluvastatin; 6-hydroxy-fluvastatin-glucuronide; 7-Aminoclonazepam; 7-beta-OH-gliclazide; 7-beta-OH-gliclazide-glucuronide; 7-Dehydrochenodeoxycholate; 3alpha,12alpha-Dihydroxy-7-oxo-5beta-cholanate; 7-hydroxy-Efavirenz; 7-hydroxy-Efavirenz Glucuronide; 8,14-Dihydroxyefavirenz; 8,14-Dihydroxyefavirenz Glucuronide; 8-hydroxy-Efavirenz; 8-hydroxy-Efavirenz Glucuronide; chenodeoxycholate; L-cysteate(1-); N-Hydroxylated Phenacetin; N-Hydroxylated Phenacetin Glucuronide; R-6-Hydroxywarfarin; R-6-Hydroxywarfarin Glucuronate; R-7-Hydroxywarfarin; R-7-Hydroxy Warfarin Glucuronate; R-8-Hydroxywarfarin; R-8-Hydroxywarfarin Glucuronate; S-4-Hydroxywarfarin; S-4-Hydroxywarfarin Glucuronate; S-6-Hydroxywarfarin; S-6-Hydroxywarfarin Glucuronate; Acetate; Acetyl 4-Aminobenzoylglycine; Acetyl 4-Aminobenzoylglycine Glucuronide; Acetoacetate; Acetaldehyde; N-acetyl-D-glucosamine; acetaminophen/ paracetamol; Acetaminophen Glucuronide; Acetaminophen glucuronide; Adenosine; Adenosylcobalamin; 2-Oxoglutarate; D-alanine; L-alanine; L-alanyl-L-aspartate; L-alanyl-L-glutamine; L-alanyl-L-glutamate; L-alanylglycine; L-alanyl-L-histidine; L-alanyl-L-leucine; L-alanyl-L-threonine; Allantoin; 4-Hydroxyalprazolam; 4-Hydroxyalprazolam Glucuronide; Alpha-Hydroxyalprazolam; Alpha-Hydroxyalprazolam Glucuronide; Desmethylalfentanil (AM14); Desmethylalfentanil Glucuronide (AM14 Glucuronide); AM1c (cyclosporine); AM1c-glucuronide (cyclosporine); N-(4-Hydroxyphenyl)Propanamide (AM5); N-(4-Hydroxyphenyl)Propanamide Glucuronide (AM5 Glucuronide); Desmethylnoralfentanil (AM6); Desmethylnoralfentanil Glucuronide (AM6 Glucuronide); Amiodarone; Carboxylamiodarone (M12); Carboxylamiodarone Glucuronide (M19); Amiodarone Glucuronide (M16); 4-Aminobenzoylglycine; 4-Aminobenzoylglycine Glucuronide; Oxidation Product Of M3 M6; Amantadine M6 Glucuronide; 7-Amino Nitrozepam; L-arabinose; Arbutin; L-arginine; L-asparagine; arsenite; arsenate; L-aspartate; atorvastatin-acid; atorvastatin-acyl-glucuronide / G2; atorvastatin-ether-glucuronide -G1; atorvastatin-lactone; atorvastatin-lactone-ether-glucuronide / G3; (Bis-(P-Hydroxyphenyl)-Pyridyl-2-Methane; Bis-(P-Hydroxy-Phenyl)-Pyridyl-2-Methane Glucuronide; BILR 355; BILR M10; BILR M12; BILR M14; BILR M15.
Boundary reactions, extracellular space, both ways: BILR M16; BILR M7; Bosentan; Bosentan Glucuronide; Biotin; Butyrate; butanesulfonate; benzoate; Benzoic Acid Glucuronide; Benzamide; calcium(2+); S-carboxy ibuprofen; S-carboxy ibuprofen glucuronide; Cob(I)alamin; Cob(II)alamin; Carbamazepine; Carbamazepine Glucuronide; Cadmium; CD6168; CD6168 Glucuronide; cellobiose; L-cysteinylglycine; Chloramphenicol; Chloramphenicol 3-Glucuronide; Choline; Cholate; Citrate; Chloride; Celecoxib; Carboxycelecoxib; Carboxycelecoxib Glucuronide; Celecoxib Glucuronide; Clopidogrel Carboxylic Acid; Clopidogrel Acyl-Beta-D-Glucuronide; Carbon dioxide; Co2+; L-Carnitine; cerivastatin-M1; cerivastatin-M23; cytosine; crotonobetaine; Cu2+; cerivastatin-M1-glucuronide; cerivastatin-M23-glucuronide; Cyanate; Cytidine; Clonazepam; Deaminated Amiodarone (M5); Deaminated Amiodarone Glucuronide (M14); 2-deoxyadenosine; Diclofenac; Diclofenac Acyl Glucuronide; deoxycholic acid; Deoxycytidine; Di-N-Desethylamiodarone (DDEA); Di-N-Desethylamiodarone Glucuronide Conjugate (DDEA_Glc); Desmethylastemizole; Desmethylastemozole Glucuronide; Gemcitabine; 2,2-Difluorodeoxyuridine; glycochenodeoxycholate; Deoxyguanosine; 5,6-Dihydro-5-fluorouracil; 2,3-dihydroxicinnamic acid; 3-(2,3-Dihydroxyphenyl)propanoate; Digoxin; Digoxin 16-Glucuronide; Deoxyinosine; Deleobuvir; Deleobuvir Glucuronide; Dimethylamine; Dimethyl sulfide; Dimethyl sulfoxide; 5-O-Desmethyl Donepezil; 6-O-Desmethyldonepezil; Donepezil Metabolite M11; Donepezil Metabolite M12; Donepezil Metabolite M13; Donepezil Metabolite M14; Donepezil Metabolite M9; Etravarine Dihydroxylated (M4, M5, M6); Etravarine Dihydroxylated Glucuronide; Dihydroxyvoriconazole; Dihydroxyvoriconazole Glucuronide; Dopamine; 2-deoxy-D-ribose; Deoxyuridine; Dextrorphan; Dextrorphan O-Glucuronide; Efavirenz; Efavirenz Glucuronide; Eltrombopag; Eltrombopag Glucuronide (M2); Eltrombopag M3 (Glucuronide Conjugate); Eltrombopag M4 (Glucuronide Conjugate); Estradiol c; 17beta-estradiol 3-glucosiduronic acid; Estriol c; 16-Glucuronide-estriol; Estrone cytosol; estrone 3-glucosiduronic acid; Ethanolamine; ethanesulfonate; Ethanol; Ezetimibe; Ezetimibe Glucuronide; formaldehyde; 5-Fluorocytosine; Fe2+; Fe3+; Ferrichrome; Folate; Formate; D-Fructose; D-Fructuronate; L-Fucose 1-phosphate; Fumarate; fluvastatin; fluvstatin-glucuronide; des-isopropyl-dihydro-fluvastatin-tetranor; des-isopropyl-dihydro-fluvastatin-tetranor-glucuronide; D-Glucose 6-phosphate; D-Galactose; D-Galactarate; D-Galactonate; galactitol; D-Galacturonate; D-Glucosamine; gamma-butyrobetaine; glycocholate; glucuronide-conjugate of 3-methoxy-acetaminophen; D-glucose; D-gluconate; D-glucarate(2-); D-glucuronate; L-glutamine; Galantamine; Galantamine Glucuronide; L-glutamate; Glycine; Glycyl-L-asparagine; Glycyl-L-aspartate; glycine betaine; Glycerol; Glycerol 3-phosphate; glycolate; Gly-Cys; Glycyl-L-glutamine; Glycyl-L-glutamate; Glycylleucine.
Boundary reactions, extracellular space, both ways: Glycyl-L-methionine; Glycylphenylalanine; Glycylproline; Glycyl-L-tyrosine; Gemfibrozil; Gemfibrozil 1-O-Beta-Glucuronide; Gemfibrozil M1 (4-Ring Hydroxylated Metabolite); Gemfibrozil M2 (Benzyl Alcohol Metabolite); Gemfibrozil M3 (Benzoic Acid Metabolite); M3 Glucuronide; M2 Glucuronide; M1 Glucuronide; Guanosine; glucuronide-thiomethyl-acetaminophen conjugate; proton; Hydrogen; Water; Hexadecanoate (n-C16:0); hexanesulfonate; Hg2+; L-histidine; Hesperetin; Hesperetin 3,7-Diglucuronide; Hesperetin 3-O-Glucuronide (Aglycone Of Hesperidin); Hesperetin 3-O-Sulfate; Hesperetin 3-O-Glucuronide 7-Sulfate; Hesperetin 7-O-Glucuronide (Aglycone Of Hesperidin); Hesperetin 7-O-Sulfate; Hesperetin 7-O-Glucuronide 3-Sulfate; Hypoxanthine; ibuprofen-S; ibuprofen acyl glucuronide; L-Idonate; L-isoleucine; Indomethacin; Indomethacin Glucuronide; indole-3-acetate; Indole; Inosine; Indinavir; Indanyl Glucuronide M1; Isethionic acid; Isosorbide 5-Mononitrate; Isosorbide 5-Mononitrate 2-Beta-D-Glucuronide; potassium; Ketoprofen (2-(3-Benzoylphenyl)Propionic Acid); Ketoprofen Glucuronide; D-lactate; L-lactate; Lactulose; Lactose; L-leucine; Losartan-E3174/ losartan-M6; Losartan; Losartan-N1-glucuronide; Losartan-M4 (glucuronide derivative); Losartan-N2-glucuronide / Losartan-M7; L-lysine; L-malate; Maltose; Maltohexaose; maltotriose; D-Mannose; D-Mannose 6-phosphate; mannotriose (beta-1,4); Midazolam; Midazolam Glucuronide; Midazolam-Glucuronide; Melibiose; methanol; D-Methionine; L-methionine; L-methionyl-L-alanine; L-methionine-R-sulfoxide; L-Methionine Sulfoxide; magnesium; Misonidazole; Misonidazole Glucuronide; Mn2+; D-Mannitol; 3-(n-Morpholino)Propanesulfonic Acid; Menaquinone 7; Menaquinone 8; Morphine; Morphine 3-Glucuronide; Morphine 6-Glucuronide; methanesulfonate; Metronidazole; Metronidazole Beta-D-Glucuronide; Sodium; Nicotinate; Nicotinamide; Nitrosochloramphenicol; Ammonium; NMN; Nitrite; Nitrate; Nisoldipine (M5); Nisoldipine (M5) Glucuronide; Norverapamil; Norverapamil Glucuronide; Nitrazepam, Benzalin, Neozepam; O2; octadecanoate (n-C18:0); O-Desmethylepigalantamine; O-Desmethylepigalantamine Glucuronide; O-Desmethylgalantamine; O-Desmethylgalantamine Glucuronide; Etravarine Monohydroxylated (M1, M2, M3); Etravarine Monohydroxylated Glucuronide (M7); P-Hydroxyphenobarbital; Phenobarbital O-Glucuronide; Ornithine; oxalate(2-); phenylacetate; Lead; p-Cresol; L-phenylalanine; Protoheme; p-hydroxyphenylpropionic acid; 3-(3-Hydroxyphenyl)Propionate Glucuronide; Phenacetin Glucuronide; hydrogenphosphate; Pimelate; (R)-Pantothenate; Propionate; Diphosphate; Phenylpropanoate; L-proline; Probenecid; Probenecid Acyl Beta-D-Glucuronide; Prontosil; Prontosil Glucuronide; Propranolol; Propranolol Glucuronide; Paroxetine Mi; Paroxetine Mii; Paroxetine Mii Glucuronide; Paroxetine Mi Glucuronide; Putrescine; pitavastatin; pitavastatin-glucuronide; pravastatin; pravastatin glucuronide; Pyridoxamine; Pyridoxal; Pyridoxine; R406; Lactam N-Glucuronide Of R406; R529.
Boundary reactions, extracellular space, both ways: Glucuronide R529; R788 (Fostamatinib); Regorafenib; regorafenib-N-ß-glucuronide; Repaglinide; Repaglinide Acyl-Beta-D-Glucuronide; D-ribose; Riboflavin; SKF 104557 (N-Despropyl Ropinirole); SKF 104557 Carbamyl Glucuronide; SKF 96990; SKF 96990 Glucuronide; Hydroxy Ropinirole; SKF 89124 Glucuronide; rosuvastatin; rosuvastatin-glucuronide; Salicin; Sb-611855 (Intermediate Of M3); Sb_Y (Intermediate Of M4); D-glucitol; SCH 488128; SCH 57871; SCH 57871 Glucuronide; selenate; selenite; D-serine; L-serine; Nw 1689 (N-Dealkylated Safinamide); Nw 1689 Acyl Glucuronide; Sulfathiazole; Sulfathiazole Glucuronide; Siroheme; simvastatin-acyl-glucuronide; 2-Sulfamoylacetylphenol; 2-Sulfamoylacetylphenol Glucuronide; simvastatin dihydroxy acid form; SN-38; SN38 glucuronide; sulfate; Spermidine; Sulfinpyrazone; Sulfinpyrazone Glucuronide; Sulfinpyrazone Sulfone; Sulfinpyrazone Sulfone Glucuronide; Sitagliptin; Sitagliptin M3 (Ether Glucuronide Conjugate Of A Hydroxylated Derivative); Sitagliptin M4 (N-Carbomyl Glucuronide Conjugate); Stachyose; Succinate; Sucrose; sulfoacetate; D-Tagaturonate; N-(2-Methyl-3-Chlorophenyl)-Anthranilic Acid; Taurine; taurocholate; taurochenodeoxycholate; Taurodeoxycholic acid; Troglitazone; Troglitazone Glucuronide; 5,6,7,8-Tetrahydrofolate; Thiamin; L-threonine; thiomethyl-sulphoxide-conjugate-acetaminophen; Thymidine; Tolfenamic Acid; Tolfenamic Acid 1A; Tolfenamic Acid 1B; Tolfenamic Acid 1X; Tolfenamic Acid 2; Tolfenamic Acid 2A; Tolfenamic Acid 3; Tolfenamic Acid 4; N-(2-Hydroxymethyl-3-Chlorophenyl)-Anthranilic Acid; N-(2-Hydroxymethyl-3-Chloro-4-Hydroxyphenyl)-Anthranilic Acid; N-(2-Formyl-3-Chlorophenyl) Anthranilic Acid; N-(2-Methyl-3- Chloro-4-Hydroxyphenyl)-Anthranilic Acid; Tolfenamic Acid M4A; N-(2-Methyl-3-Chloro-5-Hydroxyphenyl)-Anthranilic Acid; Tolfenamic Acid M5A; Tolfenamic Acid M5B; N-(2-Carboxy-3-Chlorophenyl)-Anthranilic Acid; N-(2-Methyl-3-Chloro-4-Metoxyphenyl)-Anthranilic Acid; Telmisartan; Telmisartan Glucuronide; trimethylamine; thiomethyl-conjugate-acetaminophen; Trimethylamine N-oxide; Tolcapone; Tolcapone N-Acetyl Amino Metabolite; Tolcapone N-Acetyl Amino Glucuronide; Tolcapone Amine Derivative; Tolcapone Amine Glucuronide; Tolcapone 3-Beta-D-Glucuronide; Tempol 1-O-Glucuronide And 4-O-Glucoside; Tempol 4-O-Glucoside; Tempol 4-O-Glucuronide; Tempol Hydroxylamine; Trehalose; L-tryptophan; thiomethyl-sulphoxide-acetaminophen-glucuronide; thiosulfate(2-); tetradecanoate (n-C14:0); L-tyrosine; uracil; Uridine; L-valine; Xanthine; xanthosine; aldehydo-D-xylose; Zinc.

Genes: WP_001281242.1, BE27_RS11775, BE27_RS03695, BE27_RS22815, BE27_RS21370, BE27_RS16815, BE27_RS06475, WP_000918827.1, BE27_RS07450, WP_000783668.1_A, WP_000783668.1_B, WP_000072067.1, BE27_RS04220, BE27_RS10740, BE27_RS07620, WP_000059111.1, BE27_RS04205, BE27_RS04210, BE27_RS17525, BE27_RS02845, BE27_RS20650, WP_000126638.1, BE27_RS02095, BE27_RS07655, BE27_RS06180, BE27_RS09815, BE27_RS13850, BE27_RS22890, BE27_RS06170, BE27_RS06250, BE27_RS06855, BE27_RS06220, BE27_RS10260, BE27_RS06280, BE27_RS20640, BE27_RS06850, BE27_RS02570, BE27_RS0124620, BE27_RS06195, BE27_RS05925, BE27_RS06230, WP_001300269.1, BE27_RS26950, WP_000004432.1, BE27_RS06325, BE27_RS06165, BE27_RS14565, BE27_RS06270, BE27_RS22280, BE27_RS0125945, BE27_RS22795, BE27_RS05030, BE27_RS06235, BE27_RS06245, BE27_RS04635, BE27_RS06240, BE27_RS06185, BE27_RS06295, BE27_RS18525, BE27_RS01265, BE27_RS14580, BE27_RS06215, BE27_RS09800, BE27_RS01260, BE27_RS06175, BE27_RS06130, BE27_RS10805, BE27_RS00990, BE27_RS06135, BE27_RS02840, BE27_RS0123925, BE27_RS14575, BE27_RS06260, BE27_RS06205, BE27_RS06285, BE27_RS14945, BE27_RS06255, BE27_RS02575, BE27_RS09430, BE27_RS07455, BE27_RS14560, BE27_RS06655, BE27_RS21120, BE27_RS05025, BE27_RS12655, BE27_RS0126595, BE27_RS00300, BE27_RS01270, BE27_RS04630, BE27_RS02580, BE27_RS06200, BE27_RS18330, BE27_RS14570, BE27_RS06660, BE27_RS04200, BE27_RS06210, BE27_RS06955, BE27_RS13795, BE27_RS06275, BE27_RS06225, BE27_RS06190, BE27_RS08495, BE27_RS01735, BE27_RS02560, WP_001031057.1, BE27_RS06935, BE27_RS02565, BE27_RS06290, BE27_RS09810, WP_000437371.1, BE27_RS07445, BE27_RS07500, BE27_RS11120, BE27_RS10005, WP_000239730.1, BE27_RS0126145